One subsystem of 1167628.4 (emmamglass/ProbioticsAndWomensHealth), a genome-scale metabolic model of Actinomyces massiliensis 4401292: 6 reactions and 1 gene.
The model file names no subsystems; reactions are grouped by the subsystem or pathway that their identifiers have in BiGG, VMH, KEGG or MetaCyc, so a group may be only a fragment of its pathway.
Identifiers like acq:AM609_04600 are KEGG genes, often of other species, which seem to stand in for this genome's matching genes.

reaction | equation | compartment | EC | gene rule | PMID
2-(2'-methylthio)ethylmalate hydroxymutase | 2-(2'-Methylthio)ethylmalate <-> 3-(2'-Methylthio)ethylmalate | cytosol | 5.4.4.- | acq:AM609_04600 | -
2-(3'-methylthio)heptylmalate hydroxymutase | 2-(7'-Methylthio)heptylmalate <-> 3-(7'-Methylthio)heptylmalate | cytosol | 5.4.4.- | acq:AM609_04600 | -
2-(3'-methylthio)butylmalate hydroxymutase | 2-(4'-Methylthio)butylmalate <-> 3-(4'-Methylthio)butylmalate | cytosol | 5.4.4.- | acq:AM609_04600 | -
2-(3'-methylthio)pentylmalate hydroxymutase | 2-(5'-Methylthio)pentylmalate <-> 3-(5'-Methylthio)pentylmalate | cytosol | 5.4.4.- | acq:AM609_04600 | -
2-(3'-methylthio)hexylmalate hydroxymutase | 2-(6'-Methylthio)hexylmalate <-> 3-(6'-Methylthio)hexylmalate | cytosol | 5.4.4.- | acq:AM609_04600 | -
2-(3'-methylthio)propylmalate hydroxymutase | 2-(3'-Methylthio)propylmalate <-> 3-(3'-Methylthio)propylmalate | cytosol | 5.4.4.- | acq:AM609_04600 | -

Subsystem: Glucosinolate biosynthesis